BiGG (Jingyi-Cai/OptME): Phosphoglycerolipid metabolism (part 3 of 4)
Organism: an organism or community that the file does not name
605 reactions.
The model file names no subsystems; reactions are grouped by the subsystem or pathway that their identifiers have in BiGG, VMH, KEGG or MetaCyc, so a group may be only a fragment of its pathway.

- 1,2-Diacyl-sn-glycerol(20:5(5Z,8Z,11Z,14Z,17Z)/16:0) + CDPcholine => CMP + H+ + Phosphatidylcholine(20:5(5Z,8Z,11Z,14Z,17Z)/16:0) in the cytosol. CDP-choline: diacylglycerol choline phosphotransferase (20:5(5Z,8Z,11Z,14Z,17Z)/16:0), no gene assigned.
- 1,2-Diacyl-sn-glycerol(20:5(5Z,8Z,11Z,14Z,17Z)/16:0) + ATP => ADP + H+ + 1-5,8,11,14,17-eicosapentaenoyl-2-hexadecanoyl-sn-glycerol-3-phosphate in the cytosol. Diacylglycerol kinase(20:5(5Z,8Z,11Z,14Z,17Z)/16:0), no gene assigned.
- 1-(5Z,8Z,11Z,14Z,17Z)-Eicosapentaenoyl-sn-glycerol-3-phosphate + Cervonyl coenzyme A => CoA + 1-5,8,11,14,17-eicosapentaenoyl-2-4,7,10,13,16,19-docosahexaenoyl-sn-glycerol-3-phosphate in the cytosol. 1-5,8,11,14,17-Icosapentaenoyl-sn-glycerol-3-phosphate O-acyltransferase (C22:6(4Z,7Z,10Z,13Z,16Z,19Z)) (CoA Substrate), no gene assigned.
- H2O + 1-5,8,11,14,17-eicosapentaenoyl-2-4,7,10,13,16,19-docosahexaenoyl-sn-glycerol-3-phosphate => 1,2-Diacyl-sn-glycerol(20:5(5Z,8Z,11Z,14Z,17Z)/22:6(4Z,7Z,10Z,13Z,16Z,19Z)) + Phosphate in the cytosol. Phosphatidate phosphatase (20:5(5Z,8Z,11Z,14Z,17Z)/22:6(4Z,7Z,10Z,13Z,16Z,19Z)), no gene assigned.
- 1,2-Diacyl-sn-glycerol(20:5(5Z,8Z,11Z,14Z,17Z)/22:6(4Z,7Z,10Z,13Z,16Z,19Z)) + CDPcholine => CMP + H+ + Phosphatidylcholine(20:5(5Z,8Z,11Z,14Z,17Z)/22:6(4Z,7Z,10Z,13Z,16Z,19Z)) in the cytosol. CDP-choline: diacylglycerol choline phosphotransferase (20:5(5Z,8Z,11Z,14Z,17Z)/22:6(4Z,7Z,10Z,13Z,16Z,19Z)), no gene assigned.
- 1,2-Diacyl-sn-glycerol(20:5(5Z,8Z,11Z,14Z,17Z)/22:6(4Z,7Z,10Z,13Z,16Z,19Z)) + ATP => ADP + H+ + 1-5,8,11,14,17-eicosapentaenoyl-2-4,7,10,13,16,19-docosahexaenoyl-sn-glycerol-3-phosphate in the cytosol. Diacylglycerol kinase(20:5(5Z,8Z,11Z,14Z,17Z)/22:6(4Z,7Z,10Z,13Z,16Z,19Z)), no gene assigned.
- 1,2-Diacyl-sn-glycerol(20:5(5Z,8Z,11Z,14Z,17Z)/22:6(4Z,7Z,10Z,13Z,16Z,19Z)) + CDPethanolamine => CMP + H+ + Phosphatidylethanolamine(20:5(5Z,8Z,11Z,14Z,17Z)/22:6(4Z,7Z,10Z,13Z,16Z,19Z)) in the cytosol. CDP-ethanolamine: diacylglycerol ethanolamine phosphotransferase (20:5(5Z,8Z,11Z,14Z,17Z)/22:6(4Z,7Z,10Z,13Z,16Z,19Z)), no gene assigned.
- 1-(5Z,8Z,11Z,14Z,17Z)-Eicosapentaenoyl-sn-glycerol-3-phosphate + Tetradecanoyl-CoA (n-C14:0CoA) => CoA + 1-5,8,11,14,17-eicosapentaenoyl-2-tetradecanoyl-sn-glycerol-3-phosphate in the cytosol. 1-5,8,11,14,17-Icosapentaenoyl-sn-glycerol-3-phosphate O-acyltransferase (C14:0) (CoA Substrate), no gene assigned.
- H2O + 1-5,8,11,14,17-eicosapentaenoyl-2-tetradecanoyl-sn-glycerol-3-phosphate => 1,2-Diacyl-sn-glycerol(20:5(5Z,8Z,11Z,14Z,17Z)/14:0) + Phosphate in the cytosol. Phosphatidate phosphatase (20:5(5Z,8Z,11Z,14Z,17Z)/14:0), no gene assigned.
- 1,2-Diacyl-sn-glycerol(20:5(5Z,8Z,11Z,14Z,17Z)/14:0) + CDPcholine => CMP + H+ + Phosphatidylcholine(20:5(5Z,8Z,11Z,14Z,17Z)/14:0) in the cytosol. CDP-choline: diacylglycerol choline phosphotransferase (20:5(5Z,8Z,11Z,14Z,17Z)/14:0), no gene assigned.
- 1,2-Diacyl-sn-glycerol(20:5(5Z,8Z,11Z,14Z,17Z)/14:0) + ATP => ADP + H+ + 1-5,8,11,14,17-eicosapentaenoyl-2-tetradecanoyl-sn-glycerol-3-phosphate in the cytosol. Diacylglycerol kinase(20:5(5Z,8Z,11Z,14Z,17Z)/14:0), no gene assigned.
- 1,2-Diacyl-sn-glycerol(20:5(5Z,8Z,11Z,14Z,17Z)/14:0) + CDPethanolamine => CMP + H+ + Phosphatidylethanolamine(20:5(5Z,8Z,11Z,14Z,17Z)/14:0) in the cytosol. CDP-ethanolamine: diacylglycerol ethanolamine phosphotransferase (20:5(5Z,8Z,11Z,14Z,17Z)/14:0), no gene assigned.
- 1-(5Z,8Z,11Z,14Z,17Z)-Eicosapentaenoyl-sn-glycerol-3-phosphate + Hexadecenoyl-CoA (n-C16:1CoA) => CoA + 1-5,8,11,14,17-eicosapentaenoyl-2-9-hexadecenoyl-sn-glycerol-3-phosphate in the cytosol. 1-5,8,11,14,17-Icosapentaenoyl-sn-glycerol-3-phosphate O-acyltransferase (C16:1(9Z)) (CoA Substrate), no gene assigned.
- CTP + H+ + 1-5,8,11,14,17-eicosapentaenoyl-2-9-hexadecenoyl-sn-glycerol-3-phosphate => CDP-1,2-diacyl-sn-glycerol(20:5(5Z,8Z,11Z,14Z,17Z)/16:1(9Z)) + Diphosphate in the cytosol. CDP-diacylglycerol synthase(20:5(5Z,8Z,11Z,14Z,17Z)/16:1(9Z)), no gene assigned.
- CDP-1,2-diacyl-sn-glycerol(20:5(5Z,8Z,11Z,14Z,17Z)/16:1(9Z)) + Myo-Inositol => CMP + H+ + Phosphatidylinositol(20:5(5Z,8Z,11Z,14Z,17Z)/16:1(9Z)) in the cytosol. CDP-diacylglycerol: myo-inositol 3-phosphatidyl transferase (20:5(5Z,8Z,11Z,14Z,17Z)/16:1(9Z)), no gene assigned.
- H2O + 1-5,8,11,14,17-eicosapentaenoyl-2-9-hexadecenoyl-sn-glycerol-3-phosphate => 1,2-Diacyl-sn-glycerol(20:5(5Z,8Z,11Z,14Z,17Z)/16:1(9Z)) + Phosphate in the cytosol. Phosphatidate phosphatase (20:5(5Z,8Z,11Z,14Z,17Z)/16:1(9Z)), no gene assigned.
- 1,2-Diacyl-sn-glycerol(20:5(5Z,8Z,11Z,14Z,17Z)/16:1(9Z)) + CDPethanolamine => CMP + H+ + Phosphatidylethanolamine(20:5(5Z,8Z,11Z,14Z,17Z)/16:1(9Z)) in the cytosol. CDP-ethanolamine: diacylglycerol ethanolamine phosphotransferase (20:5(5Z,8Z,11Z,14Z,17Z)/16:1(9Z)), no gene assigned.
- 1,2-Diacyl-sn-glycerol(20:5(5Z,8Z,11Z,14Z,17Z)/16:1(9Z)) + CDPcholine => CMP + H+ + Phosphatidylcholine(20:5(5Z,8Z,11Z,14Z,17Z)/16:1(9Z)) in the cytosol. CDP-choline: diacylglycerol choline phosphotransferase (20:5(5Z,8Z,11Z,14Z,17Z)/16:1(9Z)), no gene assigned.
- 1,2-Diacyl-sn-glycerol(20:5(5Z,8Z,11Z,14Z,17Z)/16:1(9Z)) + ATP => ADP + H+ + 1-5,8,11,14,17-eicosapentaenoyl-2-9-hexadecenoyl-sn-glycerol-3-phosphate in the cytosol. Diacylglycerol kinase(20:5(5Z,8Z,11Z,14Z,17Z)/16:1(9Z)), no gene assigned.
- 1-(5Z,8Z,11Z,14Z,17Z)-Eicosapentaenoyl-sn-glycerol-3-phosphate + Octadecanoyl-coa => CoA + 1-5,8,11,14,17-eicosapentaenoyl-2-octadecanoyl-sn-glycerol-3-phosphate in the cytosol. 1-5,8,11,14,17-Icosapentaenoyl-sn-glycerol-3-phosphate O-acyltransferase (C18:0) (CoA Substrate), no gene assigned.
- H2O + 1-5,8,11,14,17-eicosapentaenoyl-2-octadecanoyl-sn-glycerol-3-phosphate => 1,2-Diacyl-sn-glycerol(20:5(5Z,8Z,11Z,14Z,17Z)/18:0) + Phosphate in the cytosol. Phosphatidate phosphatase (20:5(5Z,8Z,11Z,14Z,17Z)/18:0), no gene assigned.
- 1,2-Diacyl-sn-glycerol(20:5(5Z,8Z,11Z,14Z,17Z)/18:0) + CDPcholine => CMP + H+ + Phosphatidylcholine(20:5(5Z,8Z,11Z,14Z,17Z)/18:0) in the cytosol. CDP-choline: diacylglycerol choline phosphotransferase (20:5(5Z,8Z,11Z,14Z,17Z)/18:0), no gene assigned.
- 1,2-Diacyl-sn-glycerol(20:5(5Z,8Z,11Z,14Z,17Z)/18:0) + CDPethanolamine => CMP + H+ + Phosphatidylethanolamine(20:5(5Z,8Z,11Z,14Z,17Z)/18:0) in the cytosol. CDP-ethanolamine: diacylglycerol ethanolamine phosphotransferase (20:5(5Z,8Z,11Z,14Z,17Z)/18:0), no gene assigned.
- 1,2-Diacyl-sn-glycerol(20:5(5Z,8Z,11Z,14Z,17Z)/18:0) + ATP => ADP + H+ + 1-5,8,11,14,17-eicosapentaenoyl-2-octadecanoyl-sn-glycerol-3-phosphate in the cytosol. Diacylglycerol kinase(20:5(5Z,8Z,11Z,14Z,17Z)/18:0), no gene assigned.
- 1-(5Z,8Z,11Z,14Z,17Z)-Eicosapentaenoyl-sn-glycerol-3-phosphate + Octadecenoyl-CoA (n-C18:1CoA) => CoA + 1-5,8,11,14,17-eicosapentaenoyl-2-9-octadecenoyl-sn-glycerol-3-phosphate in the cytosol. 1-5,8,11,14,17-Icosapentaenoyl-sn-glycerol-3-phosphate O-acyltransferase (C18:1(9Z)) (CoA Substrate), no gene assigned.
- H2O + 1-5,8,11,14,17-eicosapentaenoyl-2-9-octadecenoyl-sn-glycerol-3-phosphate => 1,2-Diacyl-sn-glycerol(20:5(5Z,8Z,11Z,14Z,17Z)/18:1(9Z)) + Phosphate in the cytosol. Phosphatidate phosphatase (20:5(5Z,8Z,11Z,14Z,17Z)/18:1(9Z)), no gene assigned.
- 1,2-Diacyl-sn-glycerol(20:5(5Z,8Z,11Z,14Z,17Z)/18:1(9Z)) + CDPcholine => CMP + H+ + Phosphatidylcholine(20:5(5Z,8Z,11Z,14Z,17Z)/18:1(9Z)) in the cytosol. CDP-choline: diacylglycerol choline phosphotransferase (20:5(5Z,8Z,11Z,14Z,17Z)/18:1(9Z)), no gene assigned.
- 1,2-Diacyl-sn-glycerol(20:5(5Z,8Z,11Z,14Z,17Z)/18:1(9Z)) + ATP => ADP + H+ + 1-5,8,11,14,17-eicosapentaenoyl-2-9-octadecenoyl-sn-glycerol-3-phosphate in the cytosol. Diacylglycerol kinase(20:5(5Z,8Z,11Z,14Z,17Z)/18:1(9Z)), no gene assigned.
- 1,2-Diacyl-sn-glycerol(20:5(5Z,8Z,11Z,14Z,17Z)/18:1(9Z)) + CDPethanolamine => CMP + H+ + Phosphatidylethanolamine(20:5(5Z,8Z,11Z,14Z,17Z)/18:1(9Z)) in the cytosol. CDP-ethanolamine: diacylglycerol ethanolamine phosphotransferase (20:5(5Z,8Z,11Z,14Z,17Z)/18:1(9Z)), no gene assigned.
- 1-(5Z,8Z,11Z,14Z,17Z)-Eicosapentaenoyl-sn-glycerol-3-phosphate + Timnodonyl coenzyme A => CoA + 1-5,8,11,14,17-eicosapentaenoyl-2-5,8,11,14,17-eicosapentaenoyl-sn-glycerol-3-phosphate in the cytosol. 1-5,8,11,14,17-Icosapentaenoyl-sn-glycerol-3-phosphate O-acyltransferase (C20:5(5Z,8Z,11Z,14Z,17Z)) (CoA Substrate), no gene assigned.
- H2O + 1-5,8,11,14,17-eicosapentaenoyl-2-5,8,11,14,17-eicosapentaenoyl-sn-glycerol-3-phosphate => 1,2-Diacyl-sn-glycerol(20:5(5Z,8Z,11Z,14Z,17Z)/20:5(5Z,8Z,11Z,14Z,17Z)) + Phosphate in the cytosol. Phosphatidate phosphatase (20:5(5Z,8Z,11Z,14Z,17Z)/20:5(5Z,8Z,11Z,14Z,17Z)), no gene assigned.
- 1,2-Diacyl-sn-glycerol(20:5(5Z,8Z,11Z,14Z,17Z)/20:5(5Z,8Z,11Z,14Z,17Z)) + CDPcholine => CMP + H+ + Phosphatidylcholine(20:5(5Z,8Z,11Z,14Z,17Z)/20:5(5Z,8Z,11Z,14Z,17Z)) in the cytosol. CDP-choline: diacylglycerol choline phosphotransferase (20:5(5Z,8Z,11Z,14Z,17Z)/20:5(5Z,8Z,11Z,14Z,17Z)), no gene assigned.
- 1,2-Diacyl-sn-glycerol(20:5(5Z,8Z,11Z,14Z,17Z)/20:5(5Z,8Z,11Z,14Z,17Z)) + CDPethanolamine => CMP + H+ + Phosphatidylethanolamine(20:5(5Z,8Z,11Z,14Z,17Z)/20:5(5Z,8Z,11Z,14Z,17Z)) in the cytosol. CDP-ethanolamine: diacylglycerol ethanolamine phosphotransferase (20:5(5Z,8Z,11Z,14Z,17Z)/20:5(5Z,8Z,11Z,14Z,17Z)), no gene assigned.
- 1,2-Diacyl-sn-glycerol(20:5(5Z,8Z,11Z,14Z,17Z)/20:5(5Z,8Z,11Z,14Z,17Z)) + ATP => ADP + H+ + 1-5,8,11,14,17-eicosapentaenoyl-2-5,8,11,14,17-eicosapentaenoyl-sn-glycerol-3-phosphate in the cytosol. Diacylglycerol kinase(20:5(5Z,8Z,11Z,14Z,17Z)/20:5(5Z,8Z,11Z,14Z,17Z)), no gene assigned.
- CTP + H+ + 1-5,8,11,14,17-eicosapentaenoyl-2-5,8,11,14,17-eicosapentaenoyl-sn-glycerol-3-phosphate => CDP-1,2-diacyl-sn-glycerol(20:5(5Z,8Z,11Z,14Z,17Z)/20:5(5Z,8Z,11Z,14Z,17Z)) + Diphosphate in the cytosol. CDP-diacylglycerol synthase(20:5(5Z,8Z,11Z,14Z,17Z)/20:5(5Z,8Z,11Z,14Z,17Z)), no gene assigned.
- CDP-1,2-diacyl-sn-glycerol(20:5(5Z,8Z,11Z,14Z,17Z)/20:5(5Z,8Z,11Z,14Z,17Z)) + Myo-Inositol => CMP + H+ + Phosphatidylinositol(20:5(5Z,8Z,11Z,14Z,17Z)/20:5(5Z,8Z,11Z,14Z,17Z)) in the cytosol. CDP-diacylglycerol: myo-inositol 3-phosphatidyl transferase (20:5(5Z,8Z,11Z,14Z,17Z)/20:5(5Z,8Z,11Z,14Z,17Z)), no gene assigned.
- 1-tetradecanoyl-sn-glycerol 3-phosphate + Timnodonyl coenzyme A => CoA + 1-tetradecanoyl-2-5,8,11,14,17-eicosapentaenoyl-sn-glycerol-3-phosphate in the cytosol. 1-Tetradecanoyl-sn-glycerol-3-phosphate O-acyltransferase (C20:5(5Z,8Z,11Z,14Z,17Z)) (CoA Substrate), no gene assigned.
- H2O + 1-tetradecanoyl-2-5,8,11,14,17-eicosapentaenoyl-sn-glycerol-3-phosphate => 1,2-Diacyl-sn-glycerol(14:0/20:5(5Z,8Z,11Z,14Z,17Z)) + Phosphate in the cytosol. Phosphatidate phosphatase (14:0/20:5(5Z,8Z,11Z,14Z,17Z)), no gene assigned.
- 1,2-Diacyl-sn-glycerol(14:0/20:5(5Z,8Z,11Z,14Z,17Z)) + ATP => ADP + H+ + 1-tetradecanoyl-2-5,8,11,14,17-eicosapentaenoyl-sn-glycerol-3-phosphate in the cytosol. Diacylglycerol kinase(14:0/20:5(5Z,8Z,11Z,14Z,17Z)), no gene assigned.
- 1,2-Diacyl-sn-glycerol(14:0/20:5(5Z,8Z,11Z,14Z,17Z)) + CDPcholine => CMP + H+ + Phosphatidylcholine(14:0/20:5(5Z,8Z,11Z,14Z,17Z)) in the cytosol. CDP-choline: diacylglycerol choline phosphotransferase (14:0/20:5(5Z,8Z,11Z,14Z,17Z)), no gene assigned.
- 1,2-Diacyl-sn-glycerol(14:0/20:5(5Z,8Z,11Z,14Z,17Z)) + CDPethanolamine => CMP + H+ + Phosphatidylethanolamine(14:0/20:5(5Z,8Z,11Z,14Z,17Z)) in the cytosol. CDP-ethanolamine: diacylglycerol ethanolamine phosphotransferase (14:0/20:5(5Z,8Z,11Z,14Z,17Z)), no gene assigned.
- 1-hexadecanoyl-sn-glycerol 3-phosphate + Hexadecenoyl-CoA (n-C16:1CoA) => CoA + 1-hexadecanoyl-2-9-hexadecenoyl-sn-glycerol-3-phosphate in the cytosol. 1-Hexadecanoyl-sn-glycerol-3-phosphate O-acyltransferase (C16:1(9Z)) (CoA Substrate), no gene assigned.
- CTP + H+ + 1-hexadecanoyl-2-9-hexadecenoyl-sn-glycerol-3-phosphate => CDP-1,2-diacyl-sn-glycerol(16:0/16:1(9Z)) + Diphosphate in the cytosol. CDP-diacylglycerol synthase(16:0/16:1(9Z)), no gene assigned.
- CDP-1,2-diacyl-sn-glycerol(16:0/16:1(9Z)) + Myo-Inositol => CMP + H+ + Phosphatidylinositol(16:0/16:1(9Z)) in the cytosol. CDP-diacylglycerol: myo-inositol 3-phosphatidyl transferase (16:0/16:1(9Z)), no gene assigned.
- H2O + 1-hexadecanoyl-2-9-hexadecenoyl-sn-glycerol-3-phosphate => 1,2-Diacyl-sn-glycerol(16:0/16:1(9Z)) + Phosphate in the cytosol. Phosphatidate phosphatase (16:0/16:1(9Z)), no gene assigned.
- 1,2-Diacyl-sn-glycerol(16:0/16:1(9Z)) + CDPcholine => CMP + H+ + Phosphatidylcholine(16:0/16:1(9Z)) in the cytosol. CDP-choline: diacylglycerol choline phosphotransferase (16:0/16:1(9Z)), no gene assigned.
- 1,2-Diacyl-sn-glycerol(16:0/16:1(9Z)) + ATP => ADP + H+ + 1-hexadecanoyl-2-9-hexadecenoyl-sn-glycerol-3-phosphate in the cytosol. Diacylglycerol kinase(16:0/16:1(9Z)), no gene assigned.
- 1,2-Diacyl-sn-glycerol(16:0/16:1(9Z)) + CDPethanolamine => CMP + H+ + Phosphatidylethanolamine(16:0/16:1(9Z)) in the cytosol. CDP-ethanolamine: diacylglycerol ethanolamine phosphotransferase (16:0/16:1(9Z)), no gene assigned.
- 1-hexadecanoyl-sn-glycerol 3-phosphate + Octadecenoyl-CoA (n-C18:1CoA) => CoA + 1-hexadecanoyl,2-(9Z)-octadecenoyl-sn-glycerol 3-phosphate in the cytosol. 1-Hexadecanoyl-sn-glycerol-3-phosphate O-acyltransferase (C18:1(9Z)) (CoA Substrate), no gene assigned.
- 1-octadecanoyl-sn-glycerol 3-phosphate + Tetradecanoyl-CoA (n-C14:0CoA) => CoA + 1-octadecanoyl-2-tetradecanoyl-sn-glycerol-3-phosphate in the cytosol. 1-Octadecanoyl-sn-glycerol-3-phosphate O-acyltransferase (C14:0) (CoA Substrate), no gene assigned.
- H2O + 1-octadecanoyl-2-tetradecanoyl-sn-glycerol-3-phosphate => 1,2-Diacyl-sn-glycerol(18:0/14:0) + Phosphate in the cytosol. Phosphatidate phosphatase (18:0/14:0), no gene assigned.
- 1,2-Diacyl-sn-glycerol(18:0/14:0) + CDPcholine => CMP + H+ + Phosphatidylcholine(18:0/14:0) in the cytosol. CDP-choline: diacylglycerol choline phosphotransferase (18:0/14:0), no gene assigned.
- 1,2-Diacyl-sn-glycerol(18:0/14:0) + ATP => ADP + H+ + 1-octadecanoyl-2-tetradecanoyl-sn-glycerol-3-phosphate in the cytosol. Diacylglycerol kinase(18:0/14:0), no gene assigned.
- 1,2-Diacyl-sn-glycerol(18:0/14:0) + CDPethanolamine => CMP + H+ + Phosphatidylethanolamine(18:0/14:0) in the cytosol. CDP-ethanolamine: diacylglycerol ethanolamine phosphotransferase (18:0/14:0), no gene assigned.
- 1-octadecanoyl-sn-glycerol 3-phosphate + Hexadecenoyl-CoA (n-C16:1CoA) => CoA + 1-octadecanoyl-2-9-hexadecenoyl-sn-glycerol-3-phosphate in the cytosol. 1-Octadecanoyl-sn-glycerol-3-phosphate O-acyltransferase (C16:1(9Z)) (CoA Substrate), no gene assigned.
- H2O + 1-octadecanoyl-2-9-hexadecenoyl-sn-glycerol-3-phosphate => 1,2-Diacyl-sn-glycerol(18:0/16:1(9Z)) + Phosphate in the cytosol. Phosphatidate phosphatase (18:0/16:1(9Z)), no gene assigned.
- 1,2-Diacyl-sn-glycerol(18:0/16:1(9Z)) + CDPcholine => CMP + H+ + Phosphatidylcholine(18:0/16:1(9Z)) in the cytosol. CDP-choline: diacylglycerol choline phosphotransferase (18:0/16:1(9Z)), no gene assigned.
- 1,2-Diacyl-sn-glycerol(18:0/16:1(9Z)) + ATP => ADP + H+ + 1-octadecanoyl-2-9-hexadecenoyl-sn-glycerol-3-phosphate in the cytosol. Diacylglycerol kinase(18:0/16:1(9Z)), no gene assigned.
- 1,2-Diacyl-sn-glycerol(18:0/16:1(9Z)) + CDPethanolamine => CMP + H+ + Phosphatidylethanolamine(18:0/16:1(9Z)) in the cytosol. CDP-ethanolamine: diacylglycerol ethanolamine phosphotransferase (18:0/16:1(9Z)), no gene assigned.
- 1-octadecanoyl-sn-glycerol 3-phosphate + Octadecanoyl-coa => CoA + 1,2-dioctadecanoyl-sn-glycerol 3-phosphate in the cytosol. 1-Octadecanoyl-sn-glycerol-3-phosphate O-acyltransferase (C18:0) (CoA Substrate), no gene assigned.
- 1-octadecanoyl-sn-glycerol 3-phosphate + Octadecenoyl-CoA (n-C18:1CoA) => CoA + 1-octadecanoyl,2-(9Z)-octadecenoyl-sn-glycerol 3-phosphate in the cytosol. 1-Octadecanoyl-sn-glycerol-3-phosphate O-acyltransferase (C18:1(9Z)) (CoA Substrate), no gene assigned.
- 1,2-Diacyl-sn-glycerol (ditetradecanoyl, n-C14:0) + CDPcholine => CMP + H+ + Phosphatidylcholine(14:0/14:0) in the cytosol. CDP-choline: diacylglycerol choline phosphotransferase (14:0/14:0), no gene assigned.
- 1,2-Diacyl-sn-glycerol (dioctadec-9-enoyl, n-C18 1) + ATP => ADP + H+ + 1,2-dioctadec-9-enoyl-sn-glycerol 3-phosphate in the cytosol. Diacylglycerol kinase(18:1(9Z)/18:1(9Z)), no gene assigned.
- 1,2-Diacyl-sn-glycerol (dioctadec-9-12-dienoyl, n-C18 2) + ATP => ADP + H+ + 1,2-dioctadec-9-12-dienoyl-sn-glycerol 3-phosphate in the cytosol. Diacylglycerol kinase(18:2(9Z,12Z)/18:2(9Z,12Z)), no gene assigned.
- CTP + H+ + 1,2-dioctadec-9-12-dienoyl-sn-glycerol 3-phosphate => CDP-1,2-diacyl-sn-glycerol(18:2(9Z,12Z)/18:2(9Z,12Z)) + Diphosphate in the cytosol. CDP-diacylglycerol synthase(18:2(9Z,12Z)/18:2(9Z,12Z)), no gene assigned.
- CDP-1,2-diacyl-sn-glycerol(18:2(9Z,12Z)/18:2(9Z,12Z)) + Myo-Inositol => CMP + H+ + Phosphatidylinositol(18:2(9Z,12Z)/18:2(9Z,12Z)) in the cytosol. CDP-diacylglycerol: myo-inositol 3-phosphatidyl transferase (18:2(9Z,12Z)/18:2(9Z,12Z)), no gene assigned.
- 1,2-Diacyl-sn-glycerol (ditetradecanoyl, n-C14:0) + CDPethanolamine => CMP + H+ + Phosphatidylethanolamine (ditetradecanoyl, n-C14:0) in the cytosol. CDP-ethanolamine: diacylglycerol ethanolamine phosphotransferase (14:0/14:0), no gene assigned.
- 1,2-Diacyl-sn-glycerol (dihexadecanoyl, n-C16:0) + CDPethanolamine => CMP + H+ + Phosphatidylethanolamine (dihexadecanoyl, n-C16:0) in the cytosol. CDP-ethanolamine: diacylglycerol ethanolamine phosphotransferase (16:0/16:0), no gene assigned.
- 1,2-Diacyl-sn-glycerol (1-hexadecanoyl,2-(9Z)-octadecenoyl, 16:0/18:1(9Z)) + CDPethanolamine => CMP + H+ + Phosphatidylethanolamine(16:0/18:1(9Z)) in the cytosol. CDP-ethanolamine: diacylglycerol ethanolamine phosphotransferase (16:0/18:1(9Z)), no gene assigned.
- 1,2-Diacyl-sn-glycerol (dihexadec-9-enoyl, n-C16:1) + CDPethanolamine => CMP + H+ + Phosphatidylethanolamine (dihexadec-9enoyl, n-C16:1) in the cytosol. CDP-ethanolamine: diacylglycerol ethanolamine phosphotransferase (16:1(9Z)/16:1(9Z)), no gene assigned.
- 1-14:0-2-lysophosphatidylcholine + Palmitoyl-CoA (n-C16:0CoA) => CoA + Phosphatidylcholine(14:0/16:0) in the cytosol. 2-lysophosphatidylcholine O-acyl transferase (14:0/16:0), no gene assigned.
- 1-14:0-2-lysophosphatidylcholine + Octadecanoyl-coa => CoA + Phosphatidylcholine(14:0/18:0) in the cytosol. 2-lysophosphatidylcholine O-acyl transferase (14:0/18:0), no gene assigned.
- 1-14:0-2-lysophosphatidylcholine + Timnodonyl coenzyme A => CoA + Phosphatidylcholine(14:0/20:5(5Z,8Z,11Z,14Z,17Z)) in the cytosol. 2-lysophosphatidylcholine O-acyl transferase (14:0/20:5(5Z,8Z,11Z,14Z,17Z)), no gene assigned.
- 1-16:0-2-lysophosphatidylcholine + Tetradecanoyl-CoA (n-C14:0CoA) => CoA + Phosphatidylcholine(16:0/14:0) in the cytosol. 2-lysophosphatidylcholine O-acyl transferase (16:0/14:0), no gene assigned.
- 1-16:0-2-lysophosphatidylcholine + Octadecanoyl-coa => CoA + Phosphatidylcholine(16:0/18:0) in the cytosol. 2-lysophosphatidylcholine O-acyl transferase (16:0/18:0), no gene assigned.
- 1-16:0-2-lysophosphatidylcholine + Alpha-Linolenoyl-CoA => CoA + Phosphatidylcholine(16:0/18:3(9Z,12Z,15Z)) in the cytosol. 2-lysophosphatidylcholine O-acyl transferase (16:0/18:3(9Z,12Z,15Z)), no gene assigned.
- 1-16:0-2-lysophosphatidylcholine + Gamma-linolenoyl-CoA => CoA + Phosphatidylcholine(16:0/18:3(6Z,9Z,12Z)) in the cytosol. 2-lysophosphatidylcholine O-acyl transferase (16:0/18:3(6Z,9Z,12Z)), no gene assigned.
- 1-16:0-2-lysophosphatidylcholine + Timnodonyl coenzyme A => CoA + Phosphatidylcholine(16:0/20:5(5Z,8Z,11Z,14Z,17Z)) in the cytosol. 2-lysophosphatidylcholine O-acyl transferase (16:0/20:5(5Z,8Z,11Z,14Z,17Z)), no gene assigned.
- 1-16:0-2-lysophosphatidylcholine + C20:4-CoA => CoA + Phosphatidylcholine(16:0/20:4(5Z,8Z,11Z,14Z)) in the cytosol. 2-lysophosphatidylcholine O-acyl transferase (16:0/20:4(5Z,8Z,11Z,14Z)), no gene assigned.
- 1-16:1(9Z)-2-lysophosphatidylcholine + Tetradecanoyl-CoA (n-C14:0CoA) => CoA + Phosphatidylcholine(16:1(9Z)/14:0) in the cytosol. 2-lysophosphatidylcholine O-acyl transferase (16:1(9Z)/14:0), no gene assigned.
- 1-16:1(9Z)-2-lysophosphatidylcholine + Palmitoyl-CoA (n-C16:0CoA) => CoA + Phosphatidylcholine(16:1(9Z)/16:0) in the cytosol. 2-lysophosphatidylcholine O-acyl transferase (16:1(9Z)/16:0), no gene assigned.
- 1-16:1(9Z)-2-lysophosphatidylcholine + Octadecenoyl-CoA (n-C18:1CoA) => CoA + Phosphatidylcholine(16:1(9Z)/18:1(9Z)) in the cytosol. 2-lysophosphatidylcholine O-acyl transferase (16:1(9Z)/18:1(9Z)), no gene assigned.
- 1-16:1(9Z)-2-lysophosphatidylcholine + Gamma-linolenoyl-CoA => CoA + Phosphatidylcholine(16:1(9Z)/18:3(6Z,9Z,12Z)) in the cytosol. 2-lysophosphatidylcholine O-acyl transferase (16:1(9Z)/18:3(6Z,9Z,12Z)), no gene assigned.
- 1-16:1(9Z)-2-lysophosphatidylcholine + Cervonyl coenzyme A => CoA + Phosphatidylcholine(16:1(9Z)/22:6(4Z,7Z,10Z,13Z,16Z,19Z)) in the cytosol. 2-lysophosphatidylcholine O-acyl transferase (16:1(9Z)/22:6(4Z,7Z,10Z,13Z,16Z,19Z)), no gene assigned.
- 1-18:0-2-lysophosphatidylcholine + Palmitoyl-CoA (n-C16:0CoA) => CoA + Phosphatidylcholine(18:0/16:0) in the cytosol. 2-lysophosphatidylcholine O-acyl transferase (18:0/16:0), no gene assigned.
- 1-18:0-2-lysophosphatidylcholine + Hexadecenoyl-CoA (n-C16:1CoA) => CoA + Phosphatidylcholine(18:0/16:1(9Z)) in the cytosol. 2-lysophosphatidylcholine O-acyl transferase (18:0/16:1(9Z)), no gene assigned.
- 1-18:0-2-lysophosphatidylcholine + Octadecanoyl-coa => CoA + Phosphatidylcholine(18:0/18:0) in the cytosol. 2-lysophosphatidylcholine O-acyl transferase (18:0/18:0), no gene assigned.
- 1-18:0-2-lysophosphatidylcholine + Octadecenoyl-CoA (n-C18:1CoA) => CoA + Phosphatidylcholine(18:0/18:1(9Z)) in the cytosol. 2-lysophosphatidylcholine O-acyl transferase (18:0/18:1(9Z)), no gene assigned.
- 1-18:0-2-lysophosphatidylcholine + Alpha-Linolenoyl-CoA => CoA + Phosphatidylcholine(18:0/18:3(9Z,12Z,15Z)) in the cytosol. 2-lysophosphatidylcholine O-acyl transferase (18:0/18:3(9Z,12Z,15Z)), no gene assigned.
- 1-18:0-2-lysophosphatidylcholine + Timnodonyl coenzyme A => CoA + Phosphatidylcholine(18:0/20:5(5Z,8Z,11Z,14Z,17Z)) in the cytosol. 2-lysophosphatidylcholine O-acyl transferase (18:0/20:5(5Z,8Z,11Z,14Z,17Z)), no gene assigned.
- 1-18:2(9Z,12Z)-2-lysophosphatidylcholine + Octadecanoyl-coa => CoA + Phosphatidylcholine(18:2(9Z,12Z)/18:0) in the cytosol. 2-lysophosphatidylcholine O-acyl transferase (18:2(9Z,12Z)/18:0), no gene assigned.
- 1-18:2(9Z,12Z)-2-lysophosphatidylcholine + Linoleic coenzyme A => CoA + Phosphatidylcholine(18:2(9Z,12Z)/18:2(9Z,12Z)) in the cytosol. 2-lysophosphatidylcholine O-acyl transferase (18:2(9Z,12Z)/18:2(9Z,12Z)), no gene assigned.
- 1-18:2(9Z,12Z)-2-lysophosphatidylcholine + Alpha-Linolenoyl-CoA => CoA + Phosphatidylcholine(18:2(9Z,12Z)/18:3(9Z,12Z,15Z)) in the cytosol. 2-lysophosphatidylcholine O-acyl transferase (18:2(9Z,12Z)/18:3(9Z,12Z,15Z)), no gene assigned.
- 1-18:2(9Z,12Z)-2-lysophosphatidylcholine + Timnodonyl coenzyme A => CoA + Phosphatidylcholine(18:2(9Z,12Z)/20:5(5Z,8Z,11Z,14Z,17Z)) in the cytosol. 2-lysophosphatidylcholine O-acyl transferase (18:2(9Z,12Z)/20:5(5Z,8Z,11Z,14Z,17Z)), no gene assigned.
- 1-18:2(9Z,12Z)-2-lysophosphatidylcholine + C20:4-CoA => CoA + Phosphatidylcholine(18:2(9Z,12Z)/20:4(5Z,8Z,11Z,14Z)) in the cytosol. 2-lysophosphatidylcholine O-acyl transferase (18:2(9Z,12Z)/20:4(5Z,8Z,11Z,14Z)), no gene assigned.
- 1-18:1(9Z)-2-lysophosphatidylcholine + Palmitoyl-CoA (n-C16:0CoA) => CoA + Phosphatidylcholine(18:1(9Z)/16:0) in the cytosol. 2-lysophosphatidylcholine O-acyl transferase (18:1(9Z)/16:0), no gene assigned.
- 1-18:1(9Z)-2-lysophosphatidylcholine + Alpha-Linolenoyl-CoA => CoA + Phosphatidylcholine(18:1(9Z)/18:3(9Z,12Z,15Z)) in the cytosol. 2-lysophosphatidylcholine O-acyl transferase (18:1(9Z)/18:3(9Z,12Z,15Z)), no gene assigned.
- 1-18:1(9Z)-2-lysophosphatidylcholine + Gamma-linolenoyl-CoA => CoA + Phosphatidylcholine(18:1(9Z)/18:3(6Z,9Z,12Z)) in the cytosol. 2-lysophosphatidylcholine O-acyl transferase (18:1(9Z)/18:3(6Z,9Z,12Z)), no gene assigned.
- 1-18:1(9Z)-2-lysophosphatidylcholine + Cervonyl coenzyme A => CoA + Phosphatidylcholine(18:1(9Z)/22:6(4Z,7Z,10Z,13Z,16Z,19Z)) in the cytosol. 2-lysophosphatidylcholine O-acyl transferase (18:1(9Z)/22:6(4Z,7Z,10Z,13Z,16Z,19Z)), no gene assigned.
- 1-20:5(5Z,8Z,11Z,14Z,17Z)-2-lysophosphatidylcholine + Tetradecanoyl-CoA (n-C14:0CoA) => CoA + Phosphatidylcholine(20:5(5Z,8Z,11Z,14Z,17Z)/14:0) in the cytosol. 2-lysophosphatidylcholine O-acyl transferase (20:5(5Z,8Z,11Z,14Z,17Z)/14:0), no gene assigned.
- 1-20:5(5Z,8Z,11Z,14Z,17Z)-2-lysophosphatidylcholine + Octadecenoyl-CoA (n-C18:1CoA) => CoA + Phosphatidylcholine(20:5(5Z,8Z,11Z,14Z,17Z)/18:1(9Z)) in the cytosol. 2-lysophosphatidylcholine O-acyl transferase (20:5(5Z,8Z,11Z,14Z,17Z)/18:1(9Z)), no gene assigned.
- 1-20:5(5Z,8Z,11Z,14Z,17Z)-2-lysophosphatidylcholine + C20:4-CoA => CoA + Phosphatidylcholine(20:5(5Z,8Z,11Z,14Z,17Z)/20:4(5Z,8Z,11Z,14Z)) in the cytosol. 2-lysophosphatidylcholine O-acyl transferase (20:5(5Z,8Z,11Z,14Z,17Z)/20:4(5Z,8Z,11Z,14Z)), no gene assigned.
- 1-22:6(4Z,7Z,10Z,13Z,16Z,19Z)-2-lysophosphatidylcholine + Hexadecenoyl-CoA (n-C16:1CoA) => CoA + Phosphatidylcholine(22:6(4Z,7Z,10Z,13Z,16Z,19Z)/16:1(9Z)) in the cytosol. 2-lysophosphatidylcholine O-acyl transferase (22:6(4Z,7Z,10Z,13Z,16Z,19Z)/16:1(9Z)), no gene assigned.
- 1-22:6(4Z,7Z,10Z,13Z,16Z,19Z)-2-lysophosphatidylcholine + Octadecanoyl-coa => CoA + Phosphatidylcholine(22:6(4Z,7Z,10Z,13Z,16Z,19Z)/18:0) in the cytosol. 2-lysophosphatidylcholine O-acyl transferase (22:6(4Z,7Z,10Z,13Z,16Z,19Z)/18:0), no gene assigned.
- 1-22:6(4Z,7Z,10Z,13Z,16Z,19Z)-2-lysophosphatidylcholine + Timnodonyl coenzyme A => CoA + Phosphatidylcholine(22:6(4Z,7Z,10Z,13Z,16Z,19Z)/20:5(5Z,8Z,11Z,14Z,17Z)) in the cytosol. 2-lysophosphatidylcholine O-acyl transferase (22:6(4Z,7Z,10Z,13Z,16Z,19Z)/20:5(5Z,8Z,11Z,14Z,17Z)), no gene assigned.
- 1-22:6(4Z,7Z,10Z,13Z,16Z,19Z)-2-lysophosphatidylcholine + C20:4-CoA => CoA + Phosphatidylcholine(22:6(4Z,7Z,10Z,13Z,16Z,19Z)/20:4(5Z,8Z,11Z,14Z)) in the cytosol. 2-lysophosphatidylcholine O-acyl transferase (22:6(4Z,7Z,10Z,13Z,16Z,19Z)/20:4(5Z,8Z,11Z,14Z)), no gene assigned.
- 1-Acyl-sn-glycero-3-phosphoethanolamine (n-C14:0) + Octadecenoyl-CoA (n-C18:1CoA) => CoA + Phosphatidylethanolamine(14:0/18:1(9Z)) in the cytosol. 2-lysophosphatidylethanolamine O-acyl transferase (14:0/18:1(9Z)), no gene assigned.
- 1-Acyl-sn-glycero-3-phosphoethanolamine (n-C14:0) + Alpha-Linolenoyl-CoA => CoA + Phosphatidylethanolamine(14:0/18:3(9Z,12Z,15Z)) in the cytosol. 2-lysophosphatidylethanolamine O-acyl transferase (14:0/18:3(9Z,12Z,15Z)), no gene assigned.
- 1-Acyl-sn-glycero-3-phosphoethanolamine (n-C14:0) + Gamma-linolenoyl-CoA => CoA + Phosphatidylethanolamine(14:0/18:3(6Z,9Z,12Z)) in the cytosol. 2-lysophosphatidylethanolamine O-acyl transferase (14:0/18:3(6Z,9Z,12Z)), no gene assigned.
- 1-Acyl-sn-glycero-3-phosphoethanolamine (n-C14:0) + Timnodonyl coenzyme A => CoA + Phosphatidylethanolamine(14:0/20:5(5Z,8Z,11Z,14Z,17Z)) in the cytosol. 2-lysophosphatidylethanolamine O-acyl transferase (14:0/20:5(5Z,8Z,11Z,14Z,17Z)), no gene assigned.
- 1-Acyl-sn-glycero-3-phosphoethanolamine (n-C14:0) + Cervonyl coenzyme A => CoA + Phosphatidylethanolamine(14:0/22:6(4Z,7Z,10Z,13Z,16Z,19Z)) in the cytosol. 2-lysophosphatidylethanolamine O-acyl transferase (14:0/22:6(4Z,7Z,10Z,13Z,16Z,19Z)), no gene assigned.
- 1-Acyl-sn-glycero-3-phosphoethanolamine (n-C16:0) + Palmitoyl-CoA (n-C16:0CoA) => CoA + Phosphatidylethanolamine (dihexadecanoyl, n-C16:0) in the cytosol. 2-lysophosphatidylethanolamine O-acyl transferase (16:0/16:0), no gene assigned.
- 1-Acyl-sn-glycero-3-phosphoethanolamine (n-C16:0) + Hexadecenoyl-CoA (n-C16:1CoA) => CoA + Phosphatidylethanolamine(16:0/16:1(9Z)) in the cytosol. 2-lysophosphatidylethanolamine O-acyl transferase (16:0/16:1(9Z)), no gene assigned.
- 1-Acyl-sn-glycero-3-phosphoethanolamine (n-C16:0) + Octadecenoyl-CoA (n-C18:1CoA) => CoA + Phosphatidylethanolamine(16:0/18:1(9Z)) in the cytosol. 2-lysophosphatidylethanolamine O-acyl transferase (16:0/18:1(9Z)), no gene assigned.
- 1-Acyl-sn-glycero-3-phosphoethanolamine (n-C16:0) + Alpha-Linolenoyl-CoA => CoA + Phosphatidylethanolamine(16:0/18:3(9Z,12Z,15Z)) in the cytosol. 2-lysophosphatidylethanolamine O-acyl transferase (16:0/18:3(9Z,12Z,15Z)), no gene assigned.
- 1-Acyl-sn-glycero-3-phosphoethanolamine (n-C16:0) + Gamma-linolenoyl-CoA => CoA + Phosphatidylethanolamine(16:0/18:3(6Z,9Z,12Z)) in the cytosol. 2-lysophosphatidylethanolamine O-acyl transferase (16:0/18:3(6Z,9Z,12Z)), no gene assigned.
- 1-Acyl-sn-glycero-3-phosphoethanolamine (n-C16:0) + Timnodonyl coenzyme A => CoA + Phosphatidylethanolamine(16:0/20:5(5Z,8Z,11Z,14Z,17Z)) in the cytosol. 2-lysophosphatidylethanolamine O-acyl transferase (16:0/20:5(5Z,8Z,11Z,14Z,17Z)), no gene assigned.
- 1-Acyl-sn-glycero-3-phosphoethanolamine (n-C16:0) + C20:4-CoA => CoA + Phosphatidylethanolamine(16:0/20:4(5Z,8Z,11Z,14Z)) in the cytosol. 2-lysophosphatidylethanolamine O-acyl transferase (16:0/20:4(5Z,8Z,11Z,14Z)), no gene assigned.
- 1-Acyl-sn-glycero-3-phosphoethanolamine (n-C16:1) + Palmitoyl-CoA (n-C16:0CoA) => CoA + Phosphatidylethanolamine(16:1(9Z)/16:0) in the cytosol. 2-lysophosphatidylethanolamine O-acyl transferase (16:1(9Z)/16:0), no gene assigned.
- 1-Acyl-sn-glycero-3-phosphoethanolamine (n-C16:1) + Hexadecenoyl-CoA (n-C16:1CoA) => CoA + Phosphatidylethanolamine (dihexadec-9enoyl, n-C16:1) in the cytosol. 2-lysophosphatidylethanolamine O-acyl transferase (16:1(9Z)/16:1(9Z)), no gene assigned.
- 1-Acyl-sn-glycero-3-phosphoethanolamine (n-C16:1) + Octadecanoyl-coa => CoA + Phosphatidylethanolamine(16:1(9Z)/18:0) in the cytosol. 2-lysophosphatidylethanolamine O-acyl transferase (16:1(9Z)/18:0), no gene assigned.
- 1-Acyl-sn-glycero-3-phosphoethanolamine (n-C16:1) + Octadecenoyl-CoA (n-C18:1CoA) => CoA + Phosphatidylethanolamine(16:1(9Z)/18:1(9Z)) in the cytosol. 2-lysophosphatidylethanolamine O-acyl transferase (16:1(9Z)/18:1(9Z)), no gene assigned.
- 1-Acyl-sn-glycero-3-phosphoethanolamine (n-C16:1) + Linoleic coenzyme A => CoA + Phosphatidylethanolamine(16:1(9Z)/18:2(9Z,12Z)) in the cytosol. 2-lysophosphatidylethanolamine O-acyl transferase (16:1(9Z)/18:2(9Z,12Z)), no gene assigned.
- 1-Acyl-sn-glycero-3-phosphoethanolamine (n-C16:1) + Alpha-Linolenoyl-CoA => CoA + Phosphatidylethanolamine(16:1(9Z)/18:3(9Z,12Z,15Z)) in the cytosol. 2-lysophosphatidylethanolamine O-acyl transferase (16:1(9Z)/18:3(9Z,12Z,15Z)), no gene assigned.
- 1-Acyl-sn-glycero-3-phosphoethanolamine (n-C16:1) + C20:4-CoA => CoA + Phosphatidylethanolamine(16:1(9Z)/20:4(5Z,8Z,11Z,14Z)) in the cytosol. 2-lysophosphatidylethanolamine O-acyl transferase (16:1(9Z)/20:4(5Z,8Z,11Z,14Z)), no gene assigned.
- 1-Acyl-sn-glycero-3-phosphoethanolamine (n-C18:0) + Octadecanoyl-coa => CoA + Phosphatidylethanolamine (dioctadecanoyl, n-C18:0) in the cytosol. 2-lysophosphatidylethanolamine O-acyl transferase (18:0/18:0), no gene assigned.
- 1-Acyl-sn-glycero-3-phosphoethanolamine (n-C18:0) + Alpha-Linolenoyl-CoA => CoA + Phosphatidylethanolamine(18:0/18:3(9Z,12Z,15Z)) in the cytosol. 2-lysophosphatidylethanolamine O-acyl transferase (18:0/18:3(9Z,12Z,15Z)), no gene assigned.
- 1-Acyl-sn-glycero-3-phosphoethanolamine (n-C18:0) + Gamma-linolenoyl-CoA => CoA + Phosphatidylethanolamine(18:0/18:3(6Z,9Z,12Z)) in the cytosol. 2-lysophosphatidylethanolamine O-acyl transferase (18:0/18:3(6Z,9Z,12Z)), no gene assigned.
- 1-Acyl-sn-glycero-3-phosphoethanolamine (n-C18:0) + Timnodonyl coenzyme A => CoA + Phosphatidylethanolamine(18:0/20:5(5Z,8Z,11Z,14Z,17Z)) in the cytosol. 2-lysophosphatidylethanolamine O-acyl transferase (18:0/20:5(5Z,8Z,11Z,14Z,17Z)), no gene assigned.
- 1-Acyl-sn-glycero-3-phosphoethanolamine (n-C18:0) + C20:4-CoA => CoA + Phosphatidylethanolamine(18:0/20:4(5Z,8Z,11Z,14Z)) in the cytosol. 2-lysophosphatidylethanolamine O-acyl transferase (18:0/20:4(5Z,8Z,11Z,14Z)), no gene assigned.
- 1-Acyl-sn-glycero-3-phosphoethanolamine (n-C18:1) + Palmitoyl-CoA (n-C16:0CoA) => CoA + Phosphatidylethanolamine(18:1(9Z)/16:0) in the cytosol. 2-lysophosphatidylethanolamine O-acyl transferase (18:1(9Z)/16:0), no gene assigned.
- 1-Acyl-sn-glycero-3-phosphoethanolamine (n-C18:1) + Octadecanoyl-coa => CoA + Phosphatidylethanolamine(18:1(9Z)/18:0) in the cytosol. 2-lysophosphatidylethanolamine O-acyl transferase (18:1(9Z)/18:0), no gene assigned.
- 1-Acyl-sn-glycero-3-phosphoethanolamine (n-C18:1) + Linoleic coenzyme A => CoA + Phosphatidylethanolamine(18:1(9Z)/18:2(9Z,12Z)) in the cytosol. 2-lysophosphatidylethanolamine O-acyl transferase (18:1(9Z)/18:2(9Z,12Z)), no gene assigned.
- 1-Acyl-sn-glycero-3-phosphoethanolamine (n-C18:1) + Alpha-Linolenoyl-CoA => CoA + Phosphatidylethanolamine(18:1(9Z)/18:3(9Z,12Z,15Z)) in the cytosol. 2-lysophosphatidylethanolamine O-acyl transferase (18:1(9Z)/18:3(9Z,12Z,15Z)), no gene assigned.
- 1-Acyl-sn-glycero-3-phosphoethanolamine (n-C18:1) + Gamma-linolenoyl-CoA => CoA + Phosphatidylethanolamine(18:1(9Z)/18:3(6Z,9Z,12Z)) in the cytosol. 2-lysophosphatidylethanolamine O-acyl transferase (18:1(9Z)/18:3(6Z,9Z,12Z)), no gene assigned.
- 1-Acyl-sn-glycero-3-phosphoethanolamine (n-C18:1) + C20:4-CoA => CoA + Phosphatidylethanolamine(18:1(9Z)/20:4(5Z,8Z,11Z,14Z)) in the cytosol. 2-lysophosphatidylethanolamine O-acyl transferase (18:1(9Z)/20:4(5Z,8Z,11Z,14Z)), no gene assigned.
- 1-20:5(5Z,8Z,11Z,14Z,17Z)-2-lysophosphatidylethanolamine + Tetradecanoyl-CoA (n-C14:0CoA) => CoA + Phosphatidylethanolamine(20:5(5Z,8Z,11Z,14Z,17Z)/14:0) in the cytosol. 2-lysophosphatidylethanolamine O-acyl transferase (20:5(5Z,8Z,11Z,14Z,17Z)/14:0), no gene assigned.
- 1-20:5(5Z,8Z,11Z,14Z,17Z)-2-lysophosphatidylethanolamine + Hexadecenoyl-CoA (n-C16:1CoA) => CoA + Phosphatidylethanolamine(20:5(5Z,8Z,11Z,14Z,17Z)/16:1(9Z)) in the cytosol. 2-lysophosphatidylethanolamine O-acyl transferase (20:5(5Z,8Z,11Z,14Z,17Z)/16:1(9Z)), no gene assigned.
- 1-20:5(5Z,8Z,11Z,14Z,17Z)-2-lysophosphatidylethanolamine + Octadecanoyl-coa => CoA + Phosphatidylethanolamine(20:5(5Z,8Z,11Z,14Z,17Z)/18:0) in the cytosol. 2-lysophosphatidylethanolamine O-acyl transferase (20:5(5Z,8Z,11Z,14Z,17Z)/18:0), no gene assigned.
- 1-20:5(5Z,8Z,11Z,14Z,17Z)-2-lysophosphatidylethanolamine + Linoleic coenzyme A => CoA + Phosphatidylethanolamine(20:5(5Z,8Z,11Z,14Z,17Z)/18:2(9Z,12Z)) in the cytosol. 2-lysophosphatidylethanolamine O-acyl transferase (20:5(5Z,8Z,11Z,14Z,17Z)/18:2(9Z,12Z)), no gene assigned.
- 1-20:5(5Z,8Z,11Z,14Z,17Z)-2-lysophosphatidylethanolamine + Alpha-Linolenoyl-CoA => CoA + Phosphatidylethanolamine(20:5(5Z,8Z,11Z,14Z,17Z)/18:3(9Z,12Z,15Z)) in the cytosol. 2-lysophosphatidylethanolamine O-acyl transferase (20:5(5Z,8Z,11Z,14Z,17Z)/18:3(9Z,12Z,15Z)), no gene assigned.
- 1-20:5(5Z,8Z,11Z,14Z,17Z)-2-lysophosphatidylethanolamine + Timnodonyl coenzyme A => CoA + Phosphatidylethanolamine(20:5(5Z,8Z,11Z,14Z,17Z)/20:5(5Z,8Z,11Z,14Z,17Z)) in the cytosol. 2-lysophosphatidylethanolamine O-acyl transferase (20:5(5Z,8Z,11Z,14Z,17Z)/20:5(5Z,8Z,11Z,14Z,17Z)), no gene assigned.
- 1-20:5(5Z,8Z,11Z,14Z,17Z)-2-lysophosphatidylethanolamine + C20:4-CoA => CoA + Phosphatidylethanolamine(20:5(5Z,8Z,11Z,14Z,17Z)/20:4(5Z,8Z,11Z,14Z)) in the cytosol. 2-lysophosphatidylethanolamine O-acyl transferase (20:5(5Z,8Z,11Z,14Z,17Z)/20:4(5Z,8Z,11Z,14Z)), no gene assigned.
- 1-22:6(4Z,7Z,10Z,13Z,16Z,19Z)-2-lysophosphatidylethanolamine + Tetradecanoyl-CoA (n-C14:0CoA) => CoA + Phosphatidylethanolamine(22:6(4Z,7Z,10Z,13Z,16Z,19Z)/14:0) in the cytosol. 2-lysophosphatidylethanolamine O-acyl transferase (22:6(4Z,7Z,10Z,13Z,16Z,19Z)/14:0), no gene assigned.
- 1-22:6(4Z,7Z,10Z,13Z,16Z,19Z)-2-lysophosphatidylethanolamine + Palmitoyl-CoA (n-C16:0CoA) => CoA + Phosphatidylethanolamine(22:6(4Z,7Z,10Z,13Z,16Z,19Z)/16:0) in the cytosol. 2-lysophosphatidylethanolamine O-acyl transferase (22:6(4Z,7Z,10Z,13Z,16Z,19Z)/16:0), no gene assigned.
- 1-22:6(4Z,7Z,10Z,13Z,16Z,19Z)-2-lysophosphatidylethanolamine + Octadecenoyl-CoA (n-C18:1CoA) => CoA + Phosphatidylethanolamine(22:6(4Z,7Z,10Z,13Z,16Z,19Z)/18:1(9Z)) in the cytosol. 2-lysophosphatidylethanolamine O-acyl transferase (22:6(4Z,7Z,10Z,13Z,16Z,19Z)/18:1(9Z)), no gene assigned.
- 1-22:6(4Z,7Z,10Z,13Z,16Z,19Z)-2-lysophosphatidylethanolamine + Linoleic coenzyme A => CoA + Phosphatidylethanolamine(22:6(4Z,7Z,10Z,13Z,16Z,19Z)/18:2(9Z,12Z)) in the cytosol. 2-lysophosphatidylethanolamine O-acyl transferase (22:6(4Z,7Z,10Z,13Z,16Z,19Z)/18:2(9Z,12Z)), no gene assigned.
- 1-22:6(4Z,7Z,10Z,13Z,16Z,19Z)-2-lysophosphatidylethanolamine + Gamma-linolenoyl-CoA => CoA + Phosphatidylethanolamine(22:6(4Z,7Z,10Z,13Z,16Z,19Z)/18:3(6Z,9Z,12Z)) in the cytosol. 2-lysophosphatidylethanolamine O-acyl transferase (22:6(4Z,7Z,10Z,13Z,16Z,19Z)/18:3(6Z,9Z,12Z)), no gene assigned.
- 1-22:6(4Z,7Z,10Z,13Z,16Z,19Z)-2-lysophosphatidylethanolamine + Cervonyl coenzyme A => CoA + Phosphatidylethanolamine(22:6(4Z,7Z,10Z,13Z,16Z,19Z)/22:6(4Z,7Z,10Z,13Z,16Z,19Z)) in the cytosol. 2-lysophosphatidylethanolamine O-acyl transferase (22:6(4Z,7Z,10Z,13Z,16Z,19Z)/22:6(4Z,7Z,10Z,13Z,16Z,19Z)), no gene assigned.